AGORA2 Escherichia coli MS 124 1: genome-scale metabolic model of Escherichia coli MS 124 1 (version 2.01)
AGORA2 reconstructs the metabolism of human-associated microbes: drafts from KBase/ModelSEED refined with the DEMETER pipeline (Heinken et al. 2023, PMID 36658342).

The model has 3626 reactions, 3135 metabolites and 1415 genes. Metabolites by compartment: cytosol 1999, extracellular space 568, periplasm 568.

Subsystems (reactions, genes):
- Transport, periplasmatic: 1169, 0
- Exchange/demand reaction: 588, 119
- Glycerophospholipid metabolism: 203, 71
- Drug metabolism: 185, 4
- Fatty acid synthesis: 133, 14
- Nucleotide interconversion: 85, 69
- Arginine and proline metabolism: 43, 64
- Reactions with no subsystem: 39, 18
- Glycolysis/gluconeogenesis: 38, 69
- Cell wall biosynthesis: 38, 35
- Phenylalanine metabolism: 35, 44
- Valine, leucine, and isoleucine metabolism: 34, 42
- Pyruvate metabolism: 34, 70
- Xenobiotics metabolism: 34, 40
- Pentose phosphate pathway: 30, 45
- Methionine and cysteine metabolism: 30, 40
- Lipopolysaccharide biosynthesis: 30, 28
- Folate metabolism: 29, 37
- Ubiquinone and other terpenoid-quinone biosynthesis: 28, 17
- Pentose and glucuronate interconversions: 27, 47
- Starch and sucrose metabolism: 27, 34
- Citric acid cycle: 26, 38
- Fructose and mannose metabolism: 26, 50
- Flavonoid, isoflavonoid, and polyphenol metabolism: 23, 21
- Pyrimidine synthesis: 23, 22
- Lysine metabolism: 22, 23
- Glycine, serine, alanine, and threonine metabolism: 22, 38
- Fatty acid oxidation: 21, 22
- Vitamin B12 metabolism: 21, 14
- NAD metabolism: 21, 27
- Glyoxylate and dicarboxylate metabolism: 20, 38
- Terpenoid backbone biosynthesis: 20, 16
- Tyrosine metabolism: 19, 32
- Tryptophan metabolism: 18, 28
- Peptide metabolism: 18, 10
- Propanoate metabolism: 17, 35
- Biotin metabolism: 17, 11
- Purine catabolism: 17, 24
- Miscellaneous: 17, 30
- Aminosugar metabolism: 17, 29
- Pyrimidine catabolism: 16, 20
- Vitamin B2 metabolism: 16, 19
- Histidine metabolism: 16, 18
- Inositol phosphate metabolism: 15, 15
- Vitamin B6 metabolism: 15, 19
- Thiamine metabolism: 15, 24
- Galactose metabolism: 15, 21
- CoA synthesis: 13, 11
- Glutamate metabolism: 13, 23
- Purine synthesis: 13, 14
- Alanine and aspartate metabolism: 12, 19
- Sulfur metabolism: 11, 20
- Glutathione metabolism: 10, 23
- Sphingolipid metabolism: 10, 6
- Butanoate metabolism: 9, 11
- Urea cycle: 9, 19
- Heme synthesis: 9, 11
- Beta-alanine metabolism: 8, 20
- Ascorbate and aldarate metabolism: 7, 12
- Nitrogen metabolism: 7, 6
- Aminobenzoate degradation: 6, 7
- Bile acid metabolism: 6, 2
- Plant polysaccharide degradation: 6, 8
- Nucleotide sugar metabolism: 6, 11
- N-glycan degradation: 6, 6
- Others: 6, 8
- Vitamin A metabolism: 6, 12
- Methane metabolism: 5, 6
- O-glycan degradation: 5, 3
- Unassigned: 5, 8
- Benzoate degradation: 4, 3
- Nucleotide salvage pathway: 4, 6
- Phenylpropanoid biosynthesis: 4, 2
- Cholesterol metabolism: 4, 4
- Squalene and cholesterol synthesis: 4, 8
- Geraniol degradation: 4, 9
- Zeatin biosynthesis: 3, 4
- Fluorobenzoate degradation: 3, 1
- Steroid metabolism: 3, 5
- Tetrahydrobiopterin metabolism: 3, 2
- Fatty acid biosynthesis: 3, 2
- ROS detoxification: 3, 9
- Toluene degradation: 2, 3
- Atrazine degradation: 2, 2
- Oxidative phosphorylation: 2, 4
- Biosynthesis of siderophore group nonribosomal peptides: 2, 4
- Polyketide sugar unit biosynthesis: 2, 2
- Nicotine degradation: 2, 2
- Primary amine metabolism: 2, 2
- Diterpenoid biosynthesis: 2, 1
- tRNA Charging: 2, 3
- Bile acid synthesis: 2, 9
- Taurine and hypotaurine metabolism: 2, 6
- Histone phosphorylation: 2, 5
- Limonene and pinene degradation: 2, 3
- Naphthalene degradation: 2, 4
- CoA catabolism: 2, 3
- Selenoamino acid metabolism: 2, 4
- Carbon fixation pathways in prokaryotes: 1, 4
- Glycine, serine and threonine metabolism: 1, 1
- Transport, extracellular: 1, 0
- C5-branched dibasic acid metabolism: 1, 2
- Heparan sulfate degradation: 1, 1
- Glycosphingolipid metabolism: 1, 1
- Arachidonic acid metabolism: 1, 2
- D-Arginine and D-ornithine metabolism: 1, 2
- Cyanoamino acid metabolism: 1, 3
- Lipoate metabolism: 1, 2
- Carbon fixation in photosynthetic organisms: 1, 1
- Isoquinoline alkaloid biosynthesis: 1, 1